model_modified (SysBioChalmers/EnzymeConstrained_humanModels): Galactose metabolism
Organism: Homo sapiens
16 reactions and 21 genes.

reaction | equation | compartment | EC | gene rule | PMID
HMR_4130 | ATP + galactose → ADP + alpha-D-galactose-1-phosphate + H+ | cytosol | 2.7.1.6 | GALK1 or GALK2 | -
HMR_4131 | glucose-1-phosphate + UDP-galactose ⇌ alpha-D-galactose-1-phosphate + UDP-glucose | cytosol | 2.7.7.12 | GALT | -
HMR_8767 | alpha-D-galactose-1-phosphate + H+ + UTP → PPi + UDP-galactose | cytosol | 2.7.7.12 | GALT | -
HMR_4128 | UDP-galactose ⇌ UDP-glucose | cytosol | 5.1.3.2 | GALE | 191453, 845161
HMR_4132 | galactose-1-phosphate + UDP-glucose → glucose-1-phosphate + UDP-galactose | cytosol | 2.7.7.12 | GALT | 10993714
HMR_3944 | glucose-1-phosphate + H+ + UTP → PPi + UDP-glucose | cytosol | 2.7.7.9 | UGP2 | 223665, 4433565, 4436332, 6318818, 6320876, 8612650
HMR_4303 | H2O + sucrose → fructose + glucose | extracellular | 3.2.1.10, 3.2.1.20, 3.2.1.48 | GAA or GANC | 12055199
HMR_4414 | ATP + galactose → ADP + galactose-1-phosphate + H+ | cytosol | 2.7.1.6 | GALK1 or GALK2 or FAM227B | 8908517
HMR_4416 | galactosylglycerol + H2O → galactose + glycerol | extracellular | 3.2.1.22, 3.2.1.23 | GLA or GLB1 or RPL36A | 3569296
HMR_7674 | glucose + UDP-galactose → H+ + lactose + UDP | Golgi apparatus | 2.4.1.22 | B4GALT1 or B4GALT2 | -
Ketohexokinase | ATP + D-tagatose → ADP + D-tagatose-6-phosphate + H+ | cytosol | 2.7.1.3 | KHK | -
HMR_4774 | CDP + H+ + tagatose-1,6-bisphosphate ⇌ CTP + D-tagatose-6-phosphate | cytosol | 2.7.1.11 | PFKP or PFKL or PFKM | 131802, 1810251, 193556, 2987258, 6091737
HMR_4775 | D-tagatose-6-phosphate + ITP ⇌ H+ + IDP + tagatose-1,6-bisphosphate | cytosol | 2.7.1.11 | PFKP or PFKL or PFKM | 131802, 1810251
Fructose-Bisphosphate Aldolase | D-tagatose-6-phosphate ⇌ DHAP + glyceraldehyde | cytosol | 4.1.2.13 | ALDOC or ALDOA or LOC112694756 | -
HMR_8766 | galactose + H+ + NADPH ⇌ galactitol + NADP+ | cytosol | 1.1.1.21 | AKR1B1 | -
Ketohexokinase (D-Tagatose) | ATP + D-tagatose → ADP + H+ + D-Tagatose 1-Phosphate | cytosol | 2.7.1.3 | KHK | 2996495, 6284103, 6298387